BC01_08 (blhansen/GEM_method_review): Propanoate metabolism
Organism: an organism or community that the file does not name
6 reactions and 15 genes.
The model file names no subsystems; reactions are grouped by the subsystem or pathway that their identifiers have in BiGG, VMH, KEGG or MetaCyc, so a group may be only a fragment of its pathway.

- 2-hydroxybutyric acid + NAD(1-) <=> 2-oxobutanoate + H+ + NADH(2-) in the cytoplasm. 2-Hydroxybutyrate:NAD+ oxidoreductase (EC 1.1.1.27), encoded by HGNC:21481 or HGNC:28335 or HGNC:30866 or (HGNC:6535 and HGNC:6541) or HGNC:6535 or HGNC:6541 or HGNC:6544.
- acetoacetate + ATP(4-) + coenzyme A(4-) => acetoacetyl-CoA(4-) + AMP(2-) + diphosphate(3-) in the cytoplasm. Acetoacetyl-CoA:acetate CoA-transferase (EC 6.2.1.16), encoded by HGNC:21298.
- acetoacetate + H+ => Acetone + CO2 in the mitochondrion. Acetoacetate decarboxylation (irreversible), mitochondrial (EC 4.1.1.4), no gene assigned.
- FAD + propionyl-CoA(4-) => FADH2(2-) + acryloyl-CoA(4-) in the mitochondrion. Propanoyl-CoA:FAD 2,3-oxidoreductase, mitochondrial (EC 1.3.8.7), encoded by HGNC:21497 or HGNC:21597 or HGNC:30211 or HGNC:87 or HGNC:89 or HGNC:90 or HGNC:91.
- 3-hydroxypropionate + NAD(1-) => H+ + 3-oxopropanoate + NADH(2-) in the mitochondrion. 3-hydroxypropanoate:NAD+ oxidoreductase beta-Alanine metabolism / Propanoate metabolism EC:1.1.1.59, no gene assigned.
- coenzyme A(4-) + 3-oxopropanoate + NAD(1-) => acetyl-CoA(4-) + CO2 + NADH(2-) in the mitochondrion. methylmalonate-semialdehyde dehydrogenase (malonic semialdehyde), mitochondrial (EC 1.2.1, 1.2.1.18, 1.2.1.27), encoded by HGNC:7179.